Pathway: Nitrogen cycle - Pantoea jilinensis
KEGG pathway pji01310
Organism: Pantoea jilinensis (Prokaryotes > Bacteria > Enterobacteria > Pantoea)
Derived from the reference map by orthology, which does not show that the pathway is active here.
Only part of this genome's gene assignments is listed here.
Class: Pathway map

Assimilatory nitrate reduction, nitrate => ammonia (module M00531, complete in this genome)
1) Nitrate => Nitrite. Nitrite + Acceptor + H2O <=> Nitrate + Reduced acceptor (R00798, EC 1.7.99.-). Catalysed by nitrate reductase / nitrite oxidoreductase, alpha subunit: KTJ90_04230; nitrate reductase / nitrite oxidoreductase, beta subunit: narH (KTJ90_04235); nitrate reductase gamma subunit: narI (KTJ90_04245).
2) Nitrite => Ammonia. Ammonia + 3 NAD+ + 2 H2O <=> Nitrite + 3 NADH + 3 H+ (R00787, EC 1.7.1.4). Catalysed by nitrite reductase [NAD(P)H]: nirB (KTJ90_10975). Alternatively: Ammonia + 3 NADP+ + 2 H2O <=> Nitrite + 3 NADPH + 3 H+ (R00789, EC 1.7.1.4). Catalysed by nitrite reductase [NAD(P)H]: nirB.

Further reactions
Nitrate => Nitrite. Nitrate + Hydroquinone <=> Nitrite + Quinone + H2O (R09497, EC 1.7.5.1). Catalysed by nitrate reductase / nitrite oxidoreductase, alpha subunit: KTJ90_04230; nitrate reductase / nitrite oxidoreductase, beta subunit: narH; nitrate reductase gamma subunit: narI.

Modules complete in this genome
Assimilatory nitrate reduction, nitrate => ammonia (M00531)
